One subsystem of 487.517 (emmamglass/PATHGENN), a genome-scale metabolic model of Neisseria meningitidis: 11 reactions and 14 genes.
The model file names no subsystems; reactions are grouped by the subsystem or pathway that their identifiers have in BiGG, VMH, KEGG or MetaCyc, so a group may be only a fragment of its pathway.
Gene identifiers with a prefix, such as acti:UA75_05545, appear to be sequence matches in KEGG and can belong to other species.

1. (S)-Malate:(acceptor) oxidoreductase, EC 1.1.5.4
   FAD + L-Malate <-> Oxaloacetate + FADH2  (cytosol)
   Genes: acti:UA75_05545 or nma:NMA0333

2. Phosphoenolpyruvate Carboxylase, EC 4.1.1.31
   H2O + CO2 + Phosphoenolpyruvate <-> Phosphate + Oxaloacetate + H+  (cytosol)
   Genes: nmw:NMAA_0094

3. 'malic' enzyme, EC 1.1.1.38, 1.1.1.39
   NAD + L-Malate <-> NADH + CO2 + Pyruvate  (cytosol)
   Genes: nma:NMA0870

4. L-Lactate Dehydrogenase (Ferricytochrome), EC 1.1.2.3
   2 Cytochrome c3+ + L-Lactate <-> Pyruvate + 2 Cytochrome c2+ + 2 H+  (cytosol)
   Genes: nme:NMB1377

5. NTP:pyruvate O2-phosphotransferase, EC 2.7.1.40
   NTP + Pyruvate <-> NDP + Phosphoenolpyruvate + H+  (cytosol)
   Genes: nmw:NMAA_1882

6. ATP:pyruvate, water phosphotransferase, EC 2.7.9.2
   H2O + ATP + Pyruvate -> Phosphate + AMP + Phosphoenolpyruvate + 3 H+  (cytosol)
   Genes: nma:NMA0826

7. Aldehyde Dehydrogenase, EC 1.2.1.22, 1.2.1.23, 1.2.1.3
   2-Oxopropanal + H2O + NAD <-> NADH + Pyruvate + 2 H+  (cytosol)
   Genes: nma:NMA0480

8. D-Lactate Dehydrogenase, EC 1.1.1.28
   NAD + D-Lactate <-> NADH + Pyruvate + H+  (cytosol)
   Genes: nma:NMA1944 or nma:NMA1205

9. Glyoxalase Ii, EC 3.1.2.6
   (R)-S-Lactoylglutathione + H2O <-> D-Lactate + GSH + H+  (cytosol)
   Genes: nma:NMA0444 or nmq:NMBM04240196_1991

10. (R)-S-Lactoylglutathione methylglyoxal-lyase (isomerizing), EC 4.4.1.5
   (R)-S-Lactoylglutathione <-> GSH + 2-Oxopropanal  (cytosol)
   Genes: nme:NMB0340 or ptd:PTET_a2219

11. (S)-lactaldehyde:NAD+ oxidoreductase, EC 1.2.1.-, 1.2.1.21, 1.2.1.22
   L-Lactaldehyde + H2O + NAD <-> NADH + 2 H+ + L-Lactate  (cytosol)
   Genes: nma:NMA0480

Genes: nme:NMB1377, nmw:NMAA_1882, nmw:NMAA_0094, acti:UA75_05545, nma:NMA0333, nma:NMA0870, nma:NMA0444, nmq:NMBM04240196_1991, nma:NMA0826, nma:NMA0480, nme:NMB0340, ptd:PTET_a2219, nma:NMA1944, nma:NMA1205

Subsystem: Pyruvate metabolism